AUG15_reduced_model_CF_ZeLa_P2_Bio148 (LewisLabUCSD/iCHO3K): PYRUVATE METABOLISM
Organism: an organism or community that the file does not name
21 reactions and 32 genes.

- h2o + (r)-s-lactoylglutathionate(1-) → H+ + reduced glutathione + (r)-lactate in the mitochondrion. hydroxyacylglutathione hydrolase, mitochondrial (EC 3.1.2.6), encoded by Hagh.
- h2o + NAD+ + (s)-lactaldehyde → 2 H+ + NADH + (s)-lactate in the mitochondrion. lactaldehyde dehydrogenase, mitochondrial, encoded by Aldh6a1 or Aldh5a1 or Aldh4a1 or Aldh18a1 or Aldh2 or Aldh1b1.
- NADP+ + (s)-malate(2-) → co2 + NADPH + pyruvate in the cytosol. malic enzyme (NADP) (EC 1.1.1.40), encoded by Me1.
- glyceraldehyde 3-phosphate → phosphate + methylglyoxal in the cytosol. methyglyoxylate synthase 2 (from g3p), no gene assigned.
- H+ + NADPH + methylglyoxal → NADP+ + acetol cytosol in the cytosol. aldose reductase (methylglyoxal) (EC 1.1.1, 1.1.1.-), encoded by LOC100751755 or Akr1b1 or Akr1a1.
- H+ + NADPH + acetol cytosol → NADP+ + (s)-propane-1,2-diol in the cytosol. aldose reductase (acetol), encoded by LOC100751755 or Akr1b1 or Akr1a1.
- NAD+ + (s)-propane-1,2-diol → H+ + NADH + (s)-lactaldehyde in the cytosol. alcohol dehydrogenase (L-1,2-propanediol), encoded by LOC100767633 or LOC100756617 or LOC100760081 or LOC100767061 or Adh7 or Adh5 or Adhfe1 or LOC100773005.
- NAD+ + (s)-lactaldehyde → H+ + NADH + methylglyoxal in the cytosol. alcohol dehydrogenase (L-lactaldehyde) (EC 1.1.1.21, 1.1.1.6, 1.1.1.78), encoded by LOC100767633 or LOC100756617 or LOC100760081 or LOC100767061 or Adh7 or Adh5 or Adhfe1 or LOC100773005.
- H+ + NADPH + methylglyoxal → NADP+ + (r)-lactaldehyde in the cytosol. Glyoxylate Reductase (NADP+), encoded by Grhpr.
- NAD+ + (r)-lactaldehyde → H+ + NADH + methylglyoxal in the cytosol. alcohol dehydrogenase (D-lactaldehyde), encoded by LOC100767633 or LOC100756617 or LOC100760081 or LOC100767061 or Adh7 or Adh5 or Adhfe1 or LOC100773005.
- NADP+ + (r)-lactaldehyde ⇌ H+ + NADPH + methylglyoxal in the cytosol. D-lactaldehyde dehydrogenase, encoded by Grhpr.
- H+ + NADH + methylglyoxal → NAD+ + (r)-lactaldehyde in the cytosol. D-Lactaldehyde:NAD+ 1-oxidoreductase (EC 1.1.1.78, 1.1.1.79), encoded by Akr1b1.
- NAD+ + reduced glutathione + (r)-lactaldehyde ⇌ H+ + NADH + (r)-s-lactoylglutathionate(1-) in the cytosol. D-Lactaldehyde:NAD+ oxidoreductase (glutathione-formylating), encoded by Adh5.
- h2o + (r)-s-lactoylglutathionate(1-) → H+ + reduced glutathione + (r)-lactate in the cytosol. hydroxyacylglutathione hydrolase (EC 3.1.2.6), encoded by Hagh.
- h2o + NAD+ + (r)-lactaldehyde → 2 H+ + NADH + (r)-lactate in the cytosol. lactaldehyde dehydrogenase (EC 1.2.1.23, 1.2.1.3), encoded by LOC100756470 or Aldh1a3 or LOC100755596 or LOC100757658 or LOC100757371 or Aldh7a1 or Aldh9a1 or Aldh3b2 or Aldh1a2.
- H+ + NADH + (r)-lactaldehyde → NAD+ + (r)-propane-1,2-diol in the cytosol. Propane-1,2-diol:NAD+ 1-oxidoreductase, encoded by Akr1b1.
- NAD+ + (r)-propane-1,2-diol → H+ + NADH + (r)-lactaldehyde in the cytosol. alcohol dehydrogenase (D-1,2-propanediol) (EC 1.1.1.77), encoded by LOC100767633 or LOC100756617 or LOC100760081 or LOC100767061 or Adh7 or Adh5 or Adhfe1 or LOC100773005.
- H+ + NADPH + (r)-lactaldehyde → NADP+ + (r)-propane-1,2-diol in the cytosol. Propane-1,2-diol:NADP+ 1-oxidoreductase (EC 1.1.1), encoded by Akr1a1 or LOC100757262 or Akr1b8 or Akr1b1.
- H+ + NADPH + (s)-lactaldehyde → NADP+ + (r)-propane-1,2-diol in the cytosol. Propane-1, 2-Diol:NAD+ 1-Oxidoreductase, encoded by Akr1b1 or Akr1b8.
- h2o + NAD+ + (s)-lactaldehyde → 2 H+ + NADH + (s)-lactate in the cytosol. lactaldehyde dehydrogenase (EC 1.2.1.22), encoded by LOC100756470 or Aldh1a3 or LOC100755596 or LOC100757658 or LOC100757371 or Aldh7a1 or Aldh9a1 or Aldh3b2 or Aldh1a2.
- pyruvate + atp c10h12n5o13p3 + bicarbonate → H+ + oxaloacetate + adp c10h12n5o10p2 + phosphate in the mitochondrion. pyruvate carboxylase (EC 6.4.1.1), encoded by Pc.

Genes: LOC100767633, LOC100756617, LOC100760081, LOC100767061, Adh7, Adh5, Adhfe1, LOC100773005, LOC100751755, Akr1b1, Akr1a1, Hagh, Akr1b8, Grhpr, LOC100756470, Aldh1a3, LOC100755596, LOC100757658, LOC100757371, Aldh7a1, Aldh9a1, Aldh3b2, Aldh1a2, Aldh6a1, Aldh5a1, Aldh4a1, Aldh18a1, Aldh2, Aldh1b1, Me1, Pc, LOC100757262